One subsystem of Trypanosoma cruzi Dm28c_GCA_003177105.1.seed (wupeng1998/PEAR), a genome-scale metabolic model of Trypanosoma cruzi Dm28c: 3 reactions and 2 genes.
The model file names no subsystems; reactions are grouped by the subsystem or pathway that their identifiers have in BiGG, VMH, KEGG or MetaCyc, so a group may be only a fragment of its pathway.

- NADPH + CO2 + Acetyl-CoA => NADP + CoA + 3-Oxopropanoate in the cytosol. 3-Oxopropanoate:NADP+ oxidoreductase (decarboxylating, CoA-acetylating) (EC 1.2.1.18), no gene assigned.
- 3-Oxopropanoate + L-Alanine => Pyruvate + beta-Alanine in the cytosol. L-Alanine:3-oxopropanoate aminotransferase (EC 2.6.1.18), no gene assigned.
- NADH + 2 H+ + beta-Alanine <=> H2O + NAD + 3-Aminopropanal in the cytosol. 3-aminopropanal:NAD+ oxidoreductase (EC 1.2.1.-, 1.2.1.19, 1.2.1.3), encoded by PWU92064.1 or PWU96558.1.

Subsystem: beta-Alanine metabolism